Path2Models BMID000000142632: Citrate cycle (TCA cycle)
Organism: Haemophilus influenzae (strain R2846 / 12)
20 reactions and 21 genes.
The model assigns no subsystems; reactions are grouped by the KEGG pathway of their KEGG reaction, so a group may be only a fragment of its pathway. Arrows are two-way because the pipeline did not curate directions.

1. pyruvate:thiamin diphosphate acetaldehydetransferase (decarboxylating) (MNXR59103_i), EC 1.2.4.1, 2.2.1.6, 4.1.1.1
   H(+) + H(+) + pyruvate + Thiamine diphosphate ⇌ CO(2) + 2-Hydroxyethyl-ThPP  (intracellular)
   Genes: R2846_0760 or R2846_1058 or R2846_1059 or R2846_1589 or R2846_0758 or R2846_0759

2. R03270 (MNXR59470_i), EC 1.2.4.1
   H(+) + [Dihydrolipoyllysine-residue acetyltransferase] S-acetyldihydrolipoyllysine + Thiamine diphosphate ⇌ 2-Hydroxyethyl-ThPP + Enzyme N6-(lipoyl)lysine  (intracellular)
   Genes: R2846_0760 or R2846_0758 or R2846_0759

3. enzyme N6-(dihydrolipoyl)lysine:NAD+ oxidoreductase (MNXR60456_i), EC 1.8.1.4
   H(+) + NADH(2-) + Enzyme N6-(lipoyl)lysine ⇌ dihydrolipoylprotein + NAD(+)  (intracellular)
   Genes: R2846_0758 or R2846_0731 or R2846_0732 or R2846_0759 or R2846_0760

4. acetyl-CoA:enzyme N6-(dihydrolipoyl)lysine S-acetyltransferase (MNXR15075_i), EC 2.3.1.12
   dihydrolipoylprotein + acetyl-CoA(4-) ⇌ CoA + [Dihydrolipoyllysine-residue acetyltransferase] S-acetyldihydrolipoyllysine  (intracellular)
   Genes: R2846_0759 or R2846_0758 or R2846_0760

5. succinyl-CoA:enzyme N6-(dihydrolipoyl)lysine S-succinyltransferase (MNXR15076_i), EC 2.3.1.61
   dihydrolipoylprotein + succinyl-CoA(5-) ⇌ CoA + [Dihydrolipoyllysine-residue succinyltransferase] S-succinyldihydrolipoyllysine  (intracellular)
   Genes: R2846_0732 or R2846_0731 or R2846_0758

6. R03316 (MNXR59473_i), EC 1.2.4.2
   [Dihydrolipoyllysine-residue succinyltransferase] S-succinyldihydrolipoyllysine + Thiamine diphosphate ⇌ 3-Carboxy-1-hydroxypropyl-ThPP + Enzyme N6-(lipoyl)lysine  (intracellular)
   Genes: R2846_0731 or R2846_0732 or R2846_0758

7. R00621 (MNXR59171_i), EC 1.2.4.2
   2 H(+) + 2-oxoglutarate + Thiamine diphosphate ⇌ CO(2) + 3-Carboxy-1-hydroxypropyl-ThPP  (intracellular)
   Genes: R2846_0731 or R2846_0732 or R2846_0758

8. ATP:oxaloacetate carboxy-lyase (transphosphorylating;phosphoenolpyruvate-forming) (MNXR4383_i), EC 4.1.1.49
   CO(2) + ADP + phosphoenolpyruvate ⇌ ATP + oxaloacetate  (intracellular)
   Genes: R2846_1518 or R2846_1114

9. (S)-malate:NAD+ oxidoreductase (MNXR3464_i), EC 1.1.1.299, 1.1.1.37, 1.1.1.38
   H(+) + NADH(2-) + oxaloacetate ⇌ NAD(+) + (S)-malate  (intracellular)
   Genes: R2846_1134

10. (S)-malate hydro-lyase (fumarate-forming) (MNXR2338_i), EC 4.2.1.2
   H2O + fumarate(2-) ⇌ (S)-malate  (intracellular)
   Genes: R2846_0881

11. GTP:oxaloacetate carboxy-lyase (adding GTP;phosphoenolpyruvate-forming) (MNXR55831_i), EC 4.1.1.32
   H(+) + oxaloacetate + GTP ⇌ CO(2) + GDP(2-) + phosphoenolpyruvate  (intracellular)
   Genes: R2846_1114 or R2846_1518

12. pyruvate:ferredoxin 2-oxidoreductase (CoA-acetylating) (MNXR56605_i), EC 1.2.7.-, 1.2.7.1
   H(+) + CO(2) + reduced ferredoxin + acetyl-CoA(4-) ⇌ CoA + oxidized ferredoxin + pyruvate  (intracellular)
   Genes: R2846_0459 or R2846_0758 or R2846_0759 or R2846_0760

13. 2-oxoglutarate:ferredoxin oxidoreductase (decarboxylating) (MNXR3972_i), EC 1.2.7.3
   2 H(+) + CO(2) + 2 reduced ferredoxin + succinyl-CoA(5-) ⇌ CoA + 2 oxidized ferredoxin + 2-oxoglutarate  (intracellular)
   Genes: R2846_0731 or R2846_0732 or R2846_0758

14. ITP:oxaloacetate carboxy-lyase (adding ITP; phosphoenolpyruvate-forming) (MNXR57656_i), EC 4.1.1.32, 4.1.1.49
   H(+) + CO(2) + phosphoenolpyruvate + IDP ⇌ ITP(3-) + oxaloacetate  (intracellular)
   Genes: R2846_1114 or R2846_1518

15. Succinate:CoA ligase (IDP-forming) (MNXR59181_i), EC 6.2.1.4
   H(+) + phosphate + IDP + succinyl-CoA(5-) ⇌ CoA + succinate(2-) + ITP(3-)  (intracellular)
   Genes: R2846_1148

16. Succinate:CoA ligase (ADP-forming) (MNXR4958_i), EC 6.2.1.4, 6.2.1.5
   ADP + phosphate + succinyl-CoA(5-) ⇌ CoA + succinate(2-) + ATP  (intracellular)
   Genes: R2846_1148

17. Succinate:CoA ligase (GDP-forming) (MNXR55927_i), EC 6.2.1.4
   H(+) + CoA + succinate(2-) + GTP ⇌ GDP(2-) + phosphate + succinyl-CoA(5-)  (intracellular)
   Genes: R2846_1148

18. Succinate:ubiquinone oxidoreductase (MNXR35686_i), EC 1.3.5.1
   succinate(2-) + Ubiquinone ⇌ Ubiquinol + fumarate(2-)  (intracellular)
   Genes: R2846_1492 or R2846_1493 or R2846_1494 or R2846_1495

19. acetyl-CoA:oxaloacetate C-acetyltransferase (thioester-hydrolysing) (MNXR1298_i), EC 2.3.3.1, 2.3.3.3, 4.1.3.7
   H2O + acetyl-CoA(4-) + oxaloacetate ⇌ H(+) + CoA + citrate  (intracellular)
   Genes: R2846_0623 or R2846_0624 or R2846_0625

20. acetyl-CoA:oxaloacetate C-acetyltransferase [(pro-S)-carboxymethyl-forming, ADP-phosphorylating] (MNXR389_i), EC 2.3.3.8, 4.1.3.6
   CoA + citrate + ATP ⇌ acetyl-CoA(4-) + oxaloacetate + ADP + phosphate  (intracellular)
   Genes: R2846_0623 or R2846_0624 or R2846_0625